D-glucosaminate degradation in an organism or community that the file does not name
Subsystem of GCA_000011065.1 (dienerlab/2026_strain_course), a genome-scale metabolic model of an organism or community that the file does not name. It holds 3 reactions and 2 genes.

reaction | equation | compartment | EC | gene rule | PMID
rxn00783_c0: 2-dehydro-3-deoxy-D-galactonate-6-phosphate D-glyceraldehyde-3-phosphate-lyase (pyruvate-forming) | 2-Dehydro-3-deoxy-D-galactonate 6-phosphate <=> Pyruvate + Glyceraldehyde3-phosphate | cytosol | 4.1.2.55, 4.1.2.14 | - | -
rxn03884_c0: 2-dehydro-3-deoxy-D-gluconate-6-phosphate D-glyceraldehyde-3-phosphate-lyase | 2-Keto-3-deoxy-6-phosphogluconate <=> Pyruvate + Glyceraldehyde3-phosphate | cytosol | 4.1.2.55, 4.1.2.14 | - | -
rxn15044_c0: D-4-Hydroxy-2-oxoglutarate glyoxylate-lyase | (2R)-2-hydroxy-4-oxopentanedioate <=> Pyruvate + Glyoxalate | cytosol | 4.1.1.112 | AE015928_1_1732 or AE015928_1_1739 | -